NparisiiERTm3 (maureencarey/paradigm): Exchange and demand reactions
Organism: an organism or community that the file does not name
129 reactions.

Boundary reactions, cytosol, both ways: lipid.
Boundary reactions, extracellular space, both ways: L-Aspartate; Copper; Dodecanoate (n-C12:0); Iron (Fe3+); Sn-Glycero-3-phosphocholine; Glycerophosphoserine; Gamma-butyrobetaine; Glycerol 3-phosphate; Myo-Inositol; Potassium; Sodium; Putrescine; Tetradecanoate (n-C14:0); Urea; Zinc; H+; Citrate; Cold adapted KDO(2)-lipid (A); L-Carnitine; Sn-Glycero-3-phospho-1-inositol; Reduced glutathione; L-Histidine; L-Isoleucine; L-Lysine; Magnesium; Manganese; Molybdate; Octadecenoate (n-C18:1); Ornithine; Phosphate; Sulfate; Trehalose; KDO(2)-lipid IV(A); H2O; Hexadecanoate (n-C16:0); Hexadecenoate (n-C16:1); Octadecanoate (n-C18:0); L-Glutamate; D-Glucose; Sucrose; Iron; Spermidine; Choline sulfate; Thiosulfate; Calcium; L-Arginine; Fe2+; Cys Gly; L-Glutamine; Glycine betaine; L-Leucine; L-Valine; Nickel; Two linked disacharide pentapeptide and tripeptide murein units (uncrosslinked, middle of chain); Phosphatidylethanolamine (18:0/18:2(9Z,12Z)); Phosphatidylethanolamine (18:1(11Z)/18:2(9Z,12Z)); Phosphatidylethanolamine (18:1(11Z)/18:3(5Z,9Z,12Z)); Phosphatidylethanolamine (18:1(9Z)/18:1(9Z)); Phosphatidylethanolamine (18:1(9Z)/18:4(5Z,9Z,12Z,15Z)); Phosphatidylglycerophosphate (1-(11Z)-octadecenoyl,2-hexadecanoyl, 18:1(11Z)/16:0); R Acetoin; Cadmium; Crotonobetaine; ARSENOBETAINE C5H11AsO2; Proline betaine; Decanoate (n-C10:0); Sn-Glycero-3-phosphoethanolamine; Glycerophosphoglycerol; Choline; Hexanoate (n-C6:0); Core oligosaccharide lipid A; KDO(2)-lipid (A); Octanoate (n-C8:0); Two disacharide linked murein units, pentapeptide corsslinked tripeptide (A2pm->A2pm) (middle of chain); 1-Phosphatidyl-D-myo-inositol (1-(9Z)-octadecenoyl,2-hexadecanoyl, 18:1(9Z)/16:0); Phosphatidylethanolamine (18:0/18:1(9Z)); Phosphatidylethanolamine (18:1(9Z)/18:2(9Z,12Z)); Phosphatidylglycerol (1-(11Z)-octadecenoyl,2-hexadecanoyl, 18:1(11Z)/16:0); Phosphatidylglycerol (1-(9Z)-octadecenoyl,2-hexadecanoyl, 18:1(9Z)/16:0); Phosphatidylglycerophosphate (1-(9Z)-octadecenoyl,2-hexadecanoyl, 18:1(9Z)/16:0); Ectoine; Tetradecenoate (n-C14:1); Phosphatidylethanolamine (18:0/18:3(5Z,9Z,12Z)); Phosphatidylethanolamine (18:0/18:4(5Z,9Z,12Z,15Z)); Phosphatidylethanolamine (18:1(11Z)/18:1(9Z)); Phosphatidylethanolamine (18:1(11Z)/18:4(5Z,9Z,12Z,15Z)); Phosphatidylethanolamine (18:2(9Z,12Z)/18:3(5Z,9Z,12Z)); Glycerol 2-phosphate; 2-(beta-D-Glucosyl)-sn-glycerol; 1-Phosphatidyl-D-myo-inositol (1-(11Z)-octadecenoyl,2-hexadecanoyl, 18:1(11Z)/16:0); Phosphatidylethanolamine (18:1(9Z)/18:3(5Z,9Z,12Z)); Phosphatidylglycerol (ditetradec-7-enoyl, n-C14:1); Phosphatidylglycerol (dioctadecanoyl, n-C18:0); Phosphatidylglycerophosphate (ditetradecanoyl, n-C14:0); 1,2-ditetradec-7-enoyl-sn-glycerol 3-phosphate; 1,2-ditetradecanoyl-sn-glycerol 3-phosphate; 1,2-dihexadecanoyl-sn-glycerol 3-phosphate; Phosphatidylethanolamine (ditetradecanoyl, n-C14:0); Phosphatidylethanolamine (dihexadecanoyl, n-C16:0); Phosphatidylethanolamine (dihexadec-9enoyl, n-C16:1); Phosphatidylglycerol (dihexadecanoyl, n-C16:0); Phosphatidylglycerol (didodecanoyl, n-C12:0); Phosphatidylglycerophosphate (didodecanoyl, n-C12:0); Phosphatidylglycerol (ditetradecanoyl, n-C14:0); Phosphatidylglycerophosphate (ditetradec-7-enoyl, n-C14:1); Phosphatidylglycerol (dioctadec-11-enoyl, n-C18:1); Phosphatidylglycerophosphate (dihexadec-9-enoyl, n-C16:1); Phosphatidylglycerophosphate (dioctadecanoyl, n-C18:0); 1,2-didodecanoyl-sn-glycerol 3-phosphate; 1,2-dihexadec-9-enoyl-sn-glycerol 3-phosphate; 1,2-dioctadecanoyl-sn-glycerol 3-phosphate; 1,2-dioctadec-11-enoyl-sn-glycerol 3-phosphate; Phosphatidylethanolamine (ditetradec-7-enoyl, n-C14:1); Phosphatidylglycerol (dihexadec-9-enoyl, n-C16:1); Phosphatidylethanolamine (didodecanoyl, n-C12:0); Phosphatidylglycerophosphate (dihexadecanoyl, n-C16:0); Phosphatidylethanolamine (dioctadecanoyl, n-C18:0); Phosphatidylglycerophosphate (dioctadec-11-enoyl, n-C18:1); Phosphatidylethanolamine (dioctadec-11-enoyl, n-C18:1); Two linked disacharide tripeptide murein units (uncrosslinked, middle of chain); Two disacharide linked murein units, tripeptide crosslinked tripeptide (A2pm->A2pm) (middle of chain); Heptosyl-glucosyl-heptosyl-heptosyl-kdo2-lipidA; Heptosyl-glucosyl-heptosyl-heptosyl-kdo2-lipidA (glucosediamine); L-Tryptophan; Adenosine 3',5'-bisphosphate; L-Threonine; S-Adenosyl-L-methionine.
Boundary reactions, extracellular, both ways: protein.